Butanoate metabolism in Chlamydia trachomatis E/SotonE8
Subsystem of Path2Models BMID000000142472, a genome-scale metabolic model of Chlamydia trachomatis E/SotonE8. It holds 5 reactions and 7 genes.
The model assigns no subsystems; reactions are grouped by the KEGG pathway of their KEGG reaction, so a group may be only a fragment of its pathway. Arrows are two-way because the pipeline did not curate directions.

reaction | equation | compartment | EC | gene rule | PMID
Succinate:ubiquinone oxidoreductase | succinate(2-) + Ubiquinone <=> Ubiquinol + fumarate(2-) | intracellular | 1.3.5.1 | SOTONE8_00629 or SOTONE8_00630 or SOTONE8_00632 | -
butanal:NADP+ oxidoreductase (CoA-acylating) | H(+) + butanoyl-CoA + NADPH <=> butanal + CoA + NADP(+) | intracellular | 1.2.1.10, 1.2.1.57 | - | -
R03545 | H(+) + butanal + NADPH <=> butan-1-ol + NADP(+) | intracellular | 1.1.1.- | - | -
Acetyl-CoA:formate C-acetyltransferase | CoA + pyruvate <=> acetyl-CoA(4-) + formate | intracellular | 1.97.1.4, 2.3.1.54 | SOTONE8_00259 or SOTONE8_00260 or SOTONE8_00261 or SOTONE8_00595 | -
pyruvate:ferredoxin 2-oxidoreductase (CoA-acetylating) | H(+) + CO(2) + reduced ferredoxin + acetyl-CoA(4-) <=> CoA + oxidized ferredoxin + pyruvate | intracellular | 1.2.7.-, 1.2.7.1 | SOTONE8_00259 or SOTONE8_00260 or SOTONE8_00261 or SOTONE8_00595 | -